Vitamin B6 metabolism in Streptococcus agalactiae A909
Subsystem of AGORA 1.03 Streptococcus agalactiae A909, a genome-scale metabolic model of Streptococcus agalactiae A909. It holds 12 reactions and 7 genes.

reaction | equation | compartment | EC | gene rule | PMID
Erythrose 4-phosphate dehydrogenase | D-Erythrose 4-phosphate + H2O + NAD+ <-> 4-Phospho-D-erythronate + 2 H+ + NADH | cytosol | 1.2.1.72 | 205921.3.peg.1310 | -
Erythronate 4-phosphate (4per) dehydrogenase | 4-Phospho-D-erythronate + NAD+ <-> H+ + NADH + 2-Oxo-3-hydroxy-4-phosphobutanoate | cytosol | 1.1.1.290 | 205921.3.peg.1919 | -
O-Phospho-4-hydroxy-L-threonine:2-oxoglutarate aminotransferase | L-glutamate(1-) + 2-Oxo-3-hydroxy-4-phosphobutanoate <-> 2-Oxoglutarate + O-Phospho-4-hydroxy-L-threonine | cytosol | 2.6.1.52 | g.352.peg.379 or g.352.peg.746 | -
4-Hydroxy-L-threonine synthase | H2O + O-Phospho-4-hydroxy-L-threonine -> 4-Hydroxy-L-threonine + phosphate | cytosol | 4.2.3, 4.2.3.1 | g.352.peg.1451 | -
NAD-dependent threonine 4-phosphate dehydrogenase | NAD+ + O-Phospho-4-hydroxy-L-threonine <-> 2-Amino-3-oxo-4-phosphonooxybutyrate + H+ + NADH | cytosol | - | - | -
4-hydroxythreonine-4-phosphate dehydrogenase | 2-Amino-3-oxo-4-phosphonooxybutyrate + H+ -> 3-Amino-2-oxopropyl phosphate + CO2 | cytosol | - | - | -
pyridoxine 5-phosphate synthase | 3-Amino-2-oxopropyl phosphate + 1-deoxy-D-xylulose 5-phosphate -> 2 H2O + H+ + Pyridoxine 5-phosphate + phosphate | cytosol | - | - | -
pyridoxine 5-phosphate oxidase (anaerboic | NAD+ + Pyridoxine 5-phosphate -> H+ + NADH + Pyridoxal 5-phosphate | cytosol | - | - | -
Pyridoxine 5-Phosphate Phosphatase | H2O + Pyridoxine 5-phosphate -> phosphate + Pyridoxine | cytosol | 3.1.3.74 | - | -
Pyridoxine Kinase | ATP + Pyridoxine -> ADP + H+ + Pyridoxine 5-phosphate | cytosol | 2.7.1.35 | g.352.peg.988 | -
Pyridoxamine Kinase | ATP + Pyridoxamine -> ADP + H+ + Pyridoxamine 5-phosphate | cytosol | 2.7.1.35 | g.352.peg.988 | -
Pyridoxal Kinase | ATP + Pyridoxal -> ADP + H+ + Pyridoxal 5-phosphate | cytosol | 2.7.1.35 | 205921.3.peg.98 | -